One subsystem of protein (wtscott31/megasphaera-mjr8396c-gem), a genome-scale metabolic model of an organism or community that the file does not name: 41 reactions and 7 genes.

1. L-Leucine:2-oxoglutarate aminotransferase, EC 2.6.1.42
   2-Oxoglutarate + L-Leucine ⇌ L-Glutamate + 4MOP  (cytosol)
   Genes: WP_003809399.1

2. L-Valine:2-oxoglutarate aminotransferase, EC 2.6.1.42
   2-Oxoglutarate + L-Valine ⇌ L-Glutamate + 3-Methyl-2-oxobutanoate  (cytosol)
   Genes: WP_003809399.1

3. L-Isoleucine:2-oxoglutarate aminotransferase, EC 2.6.1.42
   2-Oxoglutarate + L-Isoleucine ⇌ L-Glutamate + 3MOP  (cytosol)
   Genes: WP_003809399.1

4. Butyryl-[acyl-carrier protein]:malonyl-CoA C-acyltransferase(decarboxylating, oxoacyl- and enoyl-reducing), EC 2.3.1.85, 2.3.1.86
   H+ + NADH + But-2-enoyl-[acyl-carrier protein] → NAD + Butyryl-ACP  (cytosol)
   Genes: WP_003809451.1 or WP_033499457.1 or WP_038444020.1 or WP_038444429.1 or WP_038445168.1

5. butyryl-[acyl-carrier protein]:malonyl-[acyl-carrier-protein] C-acyltransferase (decarboxylating), EC 2.3.1.85, 2.3.1.86
   H+ + Butyryl-ACP + Malonyl-acyl-carrierprotein- → CO2 + 3-Oxohexanoyl-[acp] + ACP  (cytosol)
   Genes: WP_003809451.1 or WP_033499457.1 or WP_038444429.1 or WP_038445168.1

6. (3R)-3-Hydroxyhexanoyl-[acyl-carrier-protein]:NADP+ oxidoreductase, EC 2.3.1.85, 2.3.1.86
   NADP + D-3-Hydroxyhexanoyl-[acp] ⇌ H+ + NADPH + 3-Oxohexanoyl-[acp]  (cytosol)
   Genes: WP_003809451.1 or WP_033499457.1 or WP_038444020.1 or WP_038444429.1 or WP_038445168.1

7. Dodecanoyl-[acyl-carrier protein]:malonyl-CoA C-acyltransferase(decarboxylating, oxoacyl- and enoyl-reducing), EC 2.3.1.85, 2.3.1.86
   H+ + NADH + (2E)-Dodecenoyl-[acp] → NAD + Dodecanoyl-ACP  (cytosol)
   Genes: WP_003809451.1 or WP_033499457.1 or WP_038444020.1 or WP_038444429.1 or WP_038445168.1

8. dodecanoyl-[acyl-carrier-protein]:malonyl-[acyl-carrier-protein] C-acyltransferase (decarboxylating), EC 2.3.1.85, 2.3.1.86
   H+ + Dodecanoyl-ACP + Malonyl-acyl-carrierprotein- → CO2 + 3-oxotetradecanoyl-acp + ACP  (cytosol)
   Genes: WP_003809451.1 or WP_033499457.1 or WP_038444429.1 or WP_038445168.1

9. (3R)-3-Hydroxytetradecanoyl-[acyl-carrier-protein]:NADP+ oxidoreductase, EC 2.3.1.85, 2.3.1.86
   NADP + HMA ⇌ H+ + NADPH + 3-oxotetradecanoyl-acp  (cytosol)
   Genes: WP_003809451.1 or WP_033499457.1 or WP_038444020.1 or WP_038444429.1 or WP_038445168.1

10. Dodecanoyl-[acyl-carrier-protein] hydrolase, EC 3.1.2.21
   H2O + Dodecanoyl-ACP → H+ + ACP + ddca  (cytosol)
   Genes: WP_038445502.1

11. (3R)-3-Hydroxybutanoyl-[acyl-carrier-protein] hydro-lyase, EC 2.3.1.85, 2.3.1.86
   D-3-Hydroxyhexanoyl-[acp] ⇌ H2O + (2E)-Hexenoyl-[acp]  (cytosol)
   Genes: WP_003809451.1 or WP_033499457.1 or WP_038444020.1 or WP_038444429.1 or WP_038445168.1

12. Hexanoyl-[acyl-carrier protein]:malonyl-CoA C-acyltransferase(decarboxylating, oxoacyl- and enoyl-reducing), EC 2.3.1.85, 2.3.1.86
   H+ + NADH + (2E)-Hexenoyl-[acp] → NAD + Hexanoyl-ACP  (cytosol)
   Genes: WP_003809451.1 or WP_033499457.1 or WP_038444020.1 or WP_038444429.1 or WP_038445168.1

13. hexanoyl-[acyl-carrier protein]:malonyl-[acyl-carrier-protein] C-acyltransferase (decarboxylating), EC 2.3.1.85, 2.3.1.86
   H+ + Hexanoyl-ACP + Malonyl-acyl-carrierprotein- → CO2 + 3-oxooctanoyl-acp + ACP  (cytosol)
   Genes: WP_003809451.1 or WP_033499457.1 or WP_038444429.1 or WP_038445168.1

14. (3R)-3-Hydroxyoctanoyl-[acyl-carrier-protein]:NADP+ oxidoreductase, EC 2.3.1.85, 2.3.1.86
   NADP + (R)-3-Hydroxyoctanoyl-[acyl-carrier protein] ⇌ H+ + NADPH + 3-oxooctanoyl-acp  (cytosol)
   Genes: WP_003809451.1 or WP_033499457.1 or WP_038444020.1 or WP_038444429.1 or WP_038445168.1

15. Hexanoyl-[acyl-carrier protein]:oxoacyl- and enoyl-reducing and thioester-hydrolysing), EC 2.3.1.85, 2.3.1.86
   H+ + NADPH + (2E)-Hexenoyl-[acp] → NADP + Hexanoyl-ACP  (cytosol)
   Genes: WP_003809451.1 or WP_033499457.1 or WP_038444020.1 or WP_038444429.1 or WP_038445168.1

16. (3R)-3-Hydroxypalmitoyl-[acyl-carrier-protein] hydro-lyase, EC 2.3.1.85, 2.3.1.86
   R-3-hydroxypalmitoyl-acyl-carrierprotein- ⇌ H2O + (2E)-Hexadecenoyl-[acp]  (cytosol)
   Genes: WP_003809451.1 or WP_033499457.1 or WP_038444020.1 or WP_038444429.1 or WP_038445168.1

17. Hexadecanoyl-[acyl-carrier protein]:malonyl-CoA C-acyltransferase(decarboxylating, oxoacyl- and enoyl-reducing), EC 2.3.1.85, 2.3.1.86
   H+ + NADH + (2E)-Hexadecenoyl-[acp] → NAD + hexadecanoyl-acp  (cytosol)
   Genes: WP_003809451.1 or WP_033499457.1 or WP_038444020.1 or WP_038444429.1 or WP_038445168.1

18. Hexadecanoyl-[acyl-carrier protein:malonyl-CoA C-acyltransferase(decarboxylating, oxoacyl- and enoyl-reducing and thioester-hydrolysing), EC 2.3.1.85, 2.3.1.86
   H+ + NADPH + (2E)-Hexadecenoyl-[acp] → NADP + hexadecanoyl-acp  (cytosol)
   Genes: WP_003809451.1 or WP_033499457.1 or WP_038444020.1 or WP_038444429.1 or WP_038445168.1

19. (3R)-3-Hydroxybutanoyl-[acyl-carrier-protein] hydro-lyase, EC 2.3.1.85, 2.3.1.86
   (R)-3-Hydroxyoctanoyl-[acyl-carrier protein] → H2O + (2E)-Octenoyl-[acp]  (cytosol)
   Genes: WP_003809451.1 or WP_033499457.1 or WP_038444020.1 or WP_038444429.1 or WP_038445168.1

20. Octanoyl-[acyl-carrier protein]:malonyl-CoA C-acyltransferase(decarboxylating, oxoacyl- and enoyl-reducing), EC 2.3.1.85, 2.3.1.86
   H+ + NADH + (2E)-Octenoyl-[acp] → NAD + Octanoyl-ACP  (cytosol)
   Genes: WP_003809451.1 or WP_033499457.1 or WP_038444020.1 or WP_038444429.1 or WP_038445168.1

21. Octanoyl-[acyl-carrier protein]:malonyl-[acyl-carrier-protein] C-acyltransferase (decarboxylating), EC 2.3.1.85, 2.3.1.86
   H+ + Octanoyl-ACP + Malonyl-acyl-carrierprotein- → CO2 + 3-oxodecanoyl-acp + ACP  (cytosol)
   Genes: WP_003809451.1 or WP_033499457.1 or WP_038444429.1 or WP_038445168.1

22. (3R)-3-Hydroxydecanoyl-[acyl-carrier-protein]:NADP+ oxidoreductase, EC 2.3.1.85, 2.3.1.86
   H+ + NADPH + 3-oxodecanoyl-acp → NADP + (R)-3-Hydroxydecanoyl-[acyl-carrier protein]  (cytosol)
   Genes: WP_003809451.1 or WP_033499457.1 or WP_038444020.1 or WP_038444429.1 or WP_038445168.1

23. (3R)-3-Hydroxybutanoyl-[acyl-carrier-protein] hydro-lyase, EC 2.3.1.85, 2.3.1.86
   (R)-3-Hydroxydecanoyl-[acyl-carrier protein] ⇌ H2O + (2E)-Decenoyl-[acp]  (cytosol)
   Genes: WP_003809451.1 or WP_033499457.1 or WP_038444020.1 or WP_038444429.1 or WP_038445168.1

24. Decanoyl-[acyl-carrier protein]:malonyl-CoA C-acyltransferase(decarboxylating, oxoacyl- and enoyl-reducing), EC 2.3.1.85, 2.3.1.86
   H+ + NADH + (2E)-Decenoyl-[acp] → NAD + Decanoyl-ACP  (cytosol)
   Genes: WP_003809451.1 or WP_033499457.1 or WP_038444020.1 or WP_038444429.1 or WP_038445168.1

25. Decanoyl-[acyl-carrier protein]:malonyl-[acyl-carrier-protein] C-acyltransferase (decarboxylating), EC 2.3.1.85, 2.3.1.86
   H+ + Decanoyl-ACP + Malonyl-acyl-carrierprotein- → CO2 + 3-oxododecanoyl-acp + ACP  (cytosol)
   Genes: WP_003809451.1 or WP_033499457.1 or WP_038444429.1 or WP_038445168.1

26. (3R)-3-Hydroxydodecanoyl-[acyl-carrier-protein]:NADP+ oxidoreductase, EC 2.3.1.85, 2.3.1.86
   NADP + D-3-Hydroxydodecanoyl-[acp] ⇌ H+ + NADPH + 3-oxododecanoyl-acp  (cytosol)
   Genes: WP_003809451.1 or WP_033499457.1 or WP_038444020.1 or WP_038444429.1 or WP_038445168.1

27. fatty-acyl-ACP hydrolase, EC 3.1.2.14
   H2O + Decanoyl-ACP → H+ + ACP + Decanoate  (cytosol)

28. Decanoyl-[acyl-carrier protein]:malonyl-CoA C-acyltransferase(decarboxylating, oxoacyl- and enoyl-reducing and thioester-hydrolysing), EC 2.3.1.85, 2.3.1.86
   H+ + NADPH + (2E)-Decenoyl-[acp] → NADP + Decanoyl-ACP  (cytosol)
   Genes: WP_003809451.1 or WP_033499457.1 or WP_038444020.1 or WP_038444429.1 or WP_038445168.1

29. fatty-acyl-ACP hydrolase, EC 3.1.2.14
   H2O + Octanoyl-ACP → H+ + ACP + octanoate  (cytosol)

30. Octanoyl-[acyl-carrier protein]:malonyl-CoA C-acyltransferase(decarboxylating, oxoacyl- and enoyl-reducing and thioester-hydrolysing), EC 2.3.1.85, 2.3.1.86
   H+ + NADPH + (2E)-Octenoyl-[acp] → NADP + Octanoyl-ACP  (cytosol)
   Genes: WP_003809451.1 or WP_033499457.1 or WP_038444020.1 or WP_038444429.1 or WP_038445168.1

31. (3R)-3-Hydroxypalmitoyl-[acyl-carrier-protein] hydro-lyase, EC 2.3.1.85, 2.3.1.86
   HMA ⇌ H2O + (2E)-Tetradecenoyl-[acp]  (cytosol)
   Genes: WP_003809451.1 or WP_033499457.1 or WP_038444020.1 or WP_038444429.1 or WP_038445168.1

32. Tetradecanoyl-[acyl-carrier protein]:malonyl-CoA C-acyltransferase(decarboxylating, oxoacyl- and enoyl-reducing), EC 2.3.1.85, 2.3.1.86
   H+ + NADH + (2E)-Tetradecenoyl-[acp] → NAD + Myristoyl-ACP  (cytosol)
   Genes: WP_003809451.1 or WP_033499457.1 or WP_038444020.1 or WP_038444429.1 or WP_038445168.1

33. Tetradecanoyl-[acyl-carrier protein]:malonyl-[acyl-carrier-protein] C-acyltransferase (decarboxylating), EC 2.3.1.85, 2.3.1.86
   H+ + Myristoyl-ACP + Malonyl-acyl-carrierprotein- → CO2 + 3-oxohexadecanoyl-acp + ACP  (cytosol)
   Genes: WP_003809451.1 or WP_033499457.1 or WP_038444429.1 or WP_038445168.1

34. (3R)-3-Hydroxypalmitoyl-[acyl-carrier-protein]:NADP+ oxidoreductase, EC 2.3.1.85, 2.3.1.86
   NADP + R-3-hydroxypalmitoyl-acyl-carrierprotein- ⇌ H+ + NADPH + 3-oxohexadecanoyl-acp  (cytosol)
   Genes: WP_003809451.1 or WP_033499457.1 or WP_038444020.1 or WP_038444429.1 or WP_038445168.1

35. fatty-acyl-ACP hydrolase, EC 3.1.2.14
   H2O + Myristoyl-ACP → H+ + ACP + Myristic acid  (cytosol)

36. Tetradecanoyl-[acyl-carrier protein]:malonyl-CoA C-acyltransferase(decarboxylating, oxoacyl- and enoyl-reducing and thioester-hydrolysing), EC 2.3.1.85, 2.3.1.86
   H+ + NADPH + (2E)-Tetradecenoyl-[acp] → NADP + Myristoyl-ACP  (cytosol)
   Genes: WP_003809451.1 or WP_033499457.1 or WP_038444020.1 or WP_038444429.1 or WP_038445168.1

37. (3R)-3-Hydroxybutanoyl-[acyl-carrier protein]:NADP+ oxidoreductase, EC 2.3.1.85, 2.3.1.86
   NADP + (R)-3-Hydroxybutanoyl-[acyl-carrier protein] ⇌ H+ + NADPH + Acetoacetyl-ACP  (cytosol)
   Genes: WP_003809451.1 or WP_033499457.1 or WP_038444020.1 or WP_038444429.1 or WP_038445168.1

38. Acyl-[acyl-carrier-protein]:malonyl-[acyl-carrier-protein] C-acyltransferase (decarboxylating), EC 2.3.1.85, 2.3.1.86
   H+ + Malonyl-acyl-carrierprotein- + Acetyl-ACP → CO2 + Acetoacetyl-ACP + ACP  (cytosol)
   Genes: WP_003809451.1 or WP_033499457.1 or WP_038444429.1 or WP_038445168.1

39. Dodecanoyl-[acyl-carrier protein]: malonyl-CoA C-acyltransferase(decarboxylating, oxoacyl- and enoyl-reducing and thioester-hydrolysing), EC 2.3.1.85, 2.3.1.86
   H+ + NADPH + (2E)-Dodecenoyl-[acp] → NADP + Dodecanoyl-ACP  (cytosol)
   Genes: WP_003809451.1 or WP_033499457.1 or WP_038444020.1 or WP_038444429.1 or WP_038445168.1

40. fatty-acyl-ACP hydrolase, EC 3.1.2.14
   H2O + Octadecanoyl-ACP → H+ + ACP + ocdca  (cytosol)

41. RXN-9548, EC 3.1.2.14
   H2O + Stearoyl-[acyl-carrier protein] → H+ + ACP + ocdca  (cytosol)

Subsystem: even iso-branched-chain fatty acid biosynthesis